SRR9206399.asm1 (Gibbons-Lab/2021_microbiome_course_data): Glyoxylate and dicarboxylate metabolism
Organism: an organism or community that the file does not name
3 reactions and 5 genes.
The model file names no subsystems; reactions are grouped by the subsystem or pathway that their identifiers have in BiGG, VMH, KEGG or MetaCyc, so a group may be only a fragment of its pathway.

1. 2-dehydro-3-deoxy-phosphogluconate aldolase (DDPGA), EC 4.1.3.16, 4.1.3.42
   4 Hydroxy 2 oxoglutarate <=> Glyoxylate + Pyruvate  (cytosol)
   Genes: k141_91_39

2. Glyoxylate oxidase (GLXO1)
   Glyoxylate + H2O + Nicotinamide adenine dinucleotide => 2 H+ + Nicotinamide adenine dinucleotide - reduced + Oxalate  (cytosol)
   Genes: k141_55_239

3. (3R)-3-Hydroxybutanoyl-CoA hydro-lyase (HBCHLR), EC 4.2.1.55
   (R)-3-Hydroxybutyryl-CoA <=> Crotonoyl-CoA + H2O  (cytosol)
   Genes: k141_14_143 or k141_20_46 or k141_79_40

Genes: k141_91_39, k141_55_239, k141_14_143, k141_20_46, k141_79_40